Lactobacillus plantarum strain RI-265 (Tjmoutinho/Lactobacillus): Exchange and demand reactions
Organism: Lactiplantibacillus plantarum
101 reactions.

Boundary reactions, extracellular, both ways: H+; L-methionine R-oxide; Pb; Glycine; L-alanylglycine; ala-L-Thr-L; ala-L-glu-L; Salicin; Cd2+; GLUM; D-Fructose; Glycerol-3-phosphate; H2O; L-Glutamate; Na+; Cu2+; L-Arabinose; D-Mannitol; Cys-Gly; GLCN; NH3; Fe2+; Maltose; Glycerol; Gly-Met; Phosphate; L-Methionine; Choline sulfate; Zn2+; Choline; ala-L-asp-L; Sucrose; Dulcose; Gly-Phe; D-Serine; L-Serine; Xylose; D-Methionine; N-Acetyl-D-glucosamine; Butyro-betaine; Gly-Cys; Ursin; XAN; Gly-Gln; Allantoin; Riboflavin; Sorbitol; D-Alanine; Galactose; L-Malate; 2-Oxoglutarate; Cytosine; Mg; D-Mannose; Thiamin; L-Lactate; L-Lysine; BET; Gly-Tyr; fe3; Mn2+; Co2+; ARSENOBETAINE; L-Methionine S-oxide; Hg2+; Ala-Leu; gly-asp-L; D-Glucose; TRHL; D-Ribose; HYXN; crotonobetaine; gly-pro-L; Gly-Leu; BIOT; O2; gly-glu-L; Ala-Gln; Uracil; L-Glutamine; met-L-ala-L; gly-asn-L; K+; Ala-His; CELB; CO2; Cl-; Nicotinamide ribonucleotide; Spermidine; ocdca; PAN; L-Isoleucine; Folate; Lanosterol; L-Valine; Ca2+; Menaquinone 7; Sulfate; Heme; L-Tryptophan.
Boundary reactions, cytosol, both ways: Biomass.